One subsystem of Path2Models BMID000000141117, a genome-scale metabolic model of Xanthomonas campestris pv. campestris (strain B100): 19 reactions and 25 genes.
The model assigns no subsystems; reactions are grouped by the KEGG pathway of their KEGG reaction, so a group may be only a fragment of its pathway. Arrows are two-way because the pipeline did not curate directions.

1. alpha-D-Glucose 1-phosphate 1,6-phosphomutase, EC 5.4.2.10, 5.4.2.2, 5.4.2.5, 5.4.2.6, 5.4.2.8
   alpha-D-glucose 6-phosphate(2-) ⇌ alpha-D-glucose 1-phosphate(2-)  (intracellular)
   Genes: xccb100_3729 or xccb100_4041 or MetaCyc_GHW4_3815_MONOMER
   KEGG R00959

2. UTP:alpha-D-glucose-1-phosphate uridylyltransferase, EC 2.7.7.9
   H(+) + diphosphate(3-) + UDP-D-glucose(2-) ⇌ H(+) + UTP (3-) + alpha-D-glucose 1-phosphate(2-)  (intracellular)
   Genes: xccb100_1992 or MetaCyc_GHW4_2029_MONOMER
   KEGG R00289

3. UDP-glucose:alpha-D-galactose-1-phosphate uridylyltransferase, EC 2.7.7.12
   alpha-D-galactose 1-phosphate(2-) + UDP-D-glucose(2-) ⇌ alpha-D-glucose 1-phosphate(2-) + UDP-alpha-D-galactose  (intracellular)
   KEGG R00955

4. UDP-glucose 4-epimerase, EC 5.1.3.2
   UDP-D-glucose(2-) ⇌ UDP-alpha-D-galactose  (intracellular)
   Genes: xccb100_3882 or MetaCyc_GHW4_3969_MONOMER
   KEGG R00291

5. UDP-D-galactopyranose furanomutase, EC 5.4.99.9
   UDP-alpha-D-galactose ⇌ UDP-alpha-D-galactofuranose  (intracellular)
   Genes: MetaCyc_GHW4_3971_MONOMER
   KEGG R00505

6. UTP:D-Tagatose 6-phosphate 1-phosphotransferase, EC 2.7.1.11
   2 H(+) + D-tagatose 1,6-bisphosphate + UDP ⇌ UTP (3-) + D-tagatofuranose 6-phosphate(2-)  (intracellular)
   Genes: xccb100_0891
   KEGG R03238

7. ATP:D-tagatose-6-phosphate 1-phosphotransferase, EC 2.7.1.11, 2.7.1.144, 2.7.1.145, 2.7.1.56
   H(+) + D-tagatose 1,6-bisphosphate + ADP ⇌ ATP + D-tagatofuranose 6-phosphate(2-)  (intracellular)
   Genes: xccb100_0891
   KEGG R03236

8. CTP:D-Tagatose 6-phosphate 1-phosphotransferase, EC 2.7.1.11
   2 H(+) + D-tagatose 1,6-bisphosphate + CDP ⇌ CTP(3-) + D-tagatofuranose 6-phosphate(2-)  (intracellular)
   Genes: xccb100_0891
   KEGG R03237

9. ITP:D-Tagatose 6-phosphate 1-phosphotransferase, EC 2.7.1.11
   2 H(+) + D-tagatose 1,6-bisphosphate + IDP ⇌ ITP(3-) + D-tagatofuranose 6-phosphate(2-)  (intracellular)
   Genes: xccb100_0891
   KEGG R03239

10. ATP:alpha-D-glucose 6-phosphotransferase, EC 2.7.1.1, 2.7.1.2
   H(+) + alpha-D-glucose 6-phosphate(2-) + ADP ⇌ ATP + alpha-D-glucose  (intracellular)
   Genes: xccb100_1209 or xccb100_1267 or xccb100_2041
   KEGG R01786

11. Lactose galactohydrolase, EC 3.2.1.108, 3.2.1.23
   H2O + lactose ⇌ D-galactopyranose + alpha-D-glucose  (intracellular)
   Genes: xccb100_3047 or xccb100_4328
   KEGG R01678, R06098

12. alpha-D-Glucose 6-phosphate phosphohydrolase, EC 3.1.3.9
   H2O + alpha-D-glucose 6-phosphate(2-) ⇌ phosphate + alpha-D-glucose  (intracellular)
   Genes: xccb100_1209 or xccb100_1267 or xccb100_2041
   KEGG R01788

13. D-Galactose:NAD+ 1-oxidoreductase, EC 1.1.1.48
   H(+) + NADH(2-) + D-galactono-1,4-lactone ⇌ NAD(+) + D-galactopyranose  (intracellular)
   Genes: xccb100_3611
   KEGG R01094

14. D-Galactose:NADP+ 1-oxidoreductase, EC 1.1.1.120, 1.1.1.48
   H(+) + D-galactono-1,4-lactone + NADPH ⇌ NADP(+) + D-galactopyranose  (intracellular)
   Genes: xccb100_3611
   KEGG R01097

15. Galactan galactohydrolase, EC 3.2.1.23
   H2O + galactan ⇌ galactan + D-galactopyranose  (intracellular)
   Genes: xccb100_1257 or xccb100_3047 or xccb100_4328
   KEGG R01105, R06202

16. 2-dehydro-3-deoxy-D-galactonate-6-phosphate D-glyceraldehyde-3-phosphate-lyase (pyruvate-forming), EC 4.1.2.21
   pyruvate + D-glyceraldehyde 3-phosphate ⇌ 6-phosphonato-2-dehydro-3-deoxy-D-galactate(3-)  (intracellular)
   Genes: xccb100_2514 or MetaCyc_GHW4_2569_MONOMER
   KEGG R01064

17. ATP:2-dehydro-3-deoxy-galactonokinase, EC 2.7.1.58
   H(+) + ADP + 6-phosphonato-2-dehydro-3-deoxy-D-galactate(3-) ⇌ 2-dehydro-3-deoxy-D-galactonate + ATP  (intracellular)
   Genes: xccb100_2517 or MetaCyc_GHW4_2572_MONOMER
   KEGG R03387

18. D-Galactonate hydro-lyase, EC 4.2.1.6
   D-galactonate ⇌ 2-dehydro-3-deoxy-D-galactonate + H2O  (intracellular)
   Genes: xccb100_2515 or MetaCyc_GHW4_2570_MONOMER
   KEGG R03033

19. sucrose glucohydrolase, EC 3.2.1.10, 3.2.1.20, 3.2.1.26, 3.2.1.48
   sucrose + H2O ⇌ beta-D-fructofuranose + D-glucopyranose  (intracellular)
   Genes: xccb100_1014 or xccb100_1697 or xccb100_1699
   KEGG R00801, R06087

Genes: xccb100_3729, xccb100_4041, MetaCyc_GHW4_3815_MONOMER, xccb100_1209, xccb100_1267, xccb100_2041, xccb100_1992, MetaCyc_GHW4_2029_MONOMER, xccb100_0891, xccb100_2514, MetaCyc_GHW4_2569_MONOMER, xccb100_1014, xccb100_1697, xccb100_1699, xccb100_3047, xccb100_4328, xccb100_3882, MetaCyc_GHW4_3969_MONOMER, xccb100_2517, MetaCyc_GHW4_2572_MONOMER, xccb100_2515, MetaCyc_GHW4_2570_MONOMER, xccb100_3611, xccb100_1257, MetaCyc_GHW4_3971_MONOMER

Subsystem: Galactose metabolism